Vitamin A metabolism in Campylobacter jejuni subsp jejuni 2008 831
Subsystem of AGORA2 Campylobacter jejuni subsp jejuni 2008 831, a genome-scale metabolic model of Campylobacter jejuni subsp jejuni 2008 831, version 2.01. It holds 4 reactions and 5 genes.

1. Retinol Dehydrogenase (All-Trans) (RDH1), EC 1.1.1.1, 1.1.1.105
   NAD+ + All-trans-Retinol <-> H+ + NADH + All-trans-Retinal  (cytosol)
   Genes: CJE161_RS02065 or WP_002890598.1
   Rhea 21287; KEGG R02124; MetaNetX MNXR103439

2. Retinol Isomerase (11-Cis) (RETI1), EC 5.2.1.7
   All-trans-Retinol <-> 11-cis-retinol  (cytosol)
   Genes: WP_002855528.1
   MetaNetX MNXR104002

3. Long-Chain-Alcohol O-Fatty-Acyltransferase (HMR_6671), EC 2.3.1.75, 2.3.1.76, 2.3.1.135
   Palmitoyl-CoA (n-C16:0CoA) + 11-cis-retinol <-> 11-Cis-Retinyl-Palmitate + CoA  (cytosol)
   Genes: WP_002852305.1 or CJE161_RS01565
   KEGG R08381

4. Acyl-CoA:retinol O-acyltransferase (RTNLAT)
   Acyl coenzyme A + All-trans-Retinol <-> Retinyl Ester + CoA + H+  (cytosol)
   Genes: CJE161_RS01565 or WP_002852305.1

Genes: WP_002852305.1, CJE161_RS01565, CJE161_RS02065, WP_002890598.1, WP_002855528.1